# Biosynthesis of amino acids - Wolbachia endosymbiont of Dirofilaria (Dirofilaria) immitis
KEGG pathway wef01230
Organism: Wolbachia endosymbiont of Dirofilaria (Dirofilaria) immitis (Prokaryotes > Bacteria > Alphaproteobacteria > Wolbachia)
Derived from the reference map by orthology, which does not show that the pathway is active here.
Class: Pathway map

## Citrate cycle, first carbon oxidation, oxaloacetate => 2-oxoglutarate (module M00010, complete in this genome)
(1) Oxaloacetate + Acetyl-CoA => Citrate. Citrate + CoA <=> Acetyl-CoA + H2O + Oxaloacetate (R00351, EC 2.3.3.1). Catalysed by citrate synthase: GOY12_02085.
(2) Citrate => Isocitrate. Citrate <=> cis-Aconitate + H2O (R01325, EC 4.2.1.3). Catalysed by aconitate hydratase A / 2-methylisocitrate dehydratase: acnA (GOY12_02670). Then: Isocitrate <=> cis-Aconitate + H2O (R01900, EC 4.2.1.3). Catalysed by aconitate hydratase A / 2-methylisocitrate dehydratase: acnA. Alternatively: Citrate <=> Isocitrate (R01324, EC 4.2.1.3). Catalysed by aconitate hydratase A / 2-methylisocitrate dehydratase: acnA.
(3) Isocitrate => 2-Oxoglutarate. Isocitrate + NADP+ <=> Oxalosuccinate + NADPH + H+ (R01899, EC 1.1.1.42). Catalysed by isocitrate dehydrogenase: icd (GOY12_03020). Then: Oxalosuccinate <=> 2-Oxoglutarate + CO2 (R00268, EC 1.1.1.42). Catalysed by isocitrate dehydrogenase: icd. Alternatively: Isocitrate + NADP+ <=> 2-Oxoglutarate + CO2 + NADPH + H+ (R00267, EC 1.1.1.42). Catalysed by isocitrate dehydrogenase: icd.

## Lysine biosynthesis, succinyl-DAP pathway, aspartate => lysine (module M00016, partly present)
(1) L-Aspartate => 4-Phospho-L-aspartate. ATP + L-Aspartate <=> ADP + 4-Phospho-L-aspartate (R00480, EC 2.7.2.4). Catalysed by aspartate kinase: GOY12_02410.
(2) 4-Phospho-L-aspartate => L-Aspartate 4-semialdehyde. L-Aspartate 4-semialdehyde + Orthophosphate + NADP+ <=> 4-Phospho-L-aspartate + NADPH + H+ (R02291, EC 1.2.1.11). Catalysed by aspartate-semialdehyde dehydrogenase: GOY12_03330.
(3) L-Aspartate 4-semialdehyde => (2S,4S)-4-Hydroxy-2,3,4,5-tetrahydrodipicolinate. L-Aspartate 4-semialdehyde + Pyruvate <=> (2S,4S)-4-Hydroxy-2,3,4,5-tetrahydrodipicolinate + H2O (R10147, EC 4.3.3.7). Catalysed by 4-hydroxy-tetrahydrodipicolinate synthase: GOY12_02685.
(4) (2S,4S)-4-Hydroxy-2,3,4,5-tetrahydrodipicolinate => 2,3,4,5-Tetrahydrodipicolinate. 2,3,4,5-Tetrahydrodipicolinate + NAD+ + H2O <=> (2S,4S)-4-Hydroxy-2,3,4,5-tetrahydrodipicolinate + NADH + H+ (R04198, EC 1.17.1.8). Catalysed by 4-hydroxy-tetrahydrodipicolinate reductase: GOY12_01870. Alternatively: 2,3,4,5-Tetrahydrodipicolinate + NADP+ + H2O <=> (2S,4S)-4-Hydroxy-2,3,4,5-tetrahydrodipicolinate + NADPH + H+ (R04199, EC 1.17.1.8). Catalysed by 4-hydroxy-tetrahydrodipicolinate reductase: GOY12_01870.
(5) 2,3,4,5-Tetrahydrodipicolinate => N-Succinyl-2-L-amino-6-oxoheptanedioate. Succinyl-CoA + 2,3,4,5-Tetrahydrodipicolinate + H2O <=> CoA + N-Succinyl-2-L-amino-6-oxoheptanedioate (R04365, EC 2.3.1.117). Catalysed by 2,3,4,5-tetrahydropyridine-2,6-dicarboxylate N-succinyltransferase: dapD (GOY12_00710).
(6) N-Succinyl-2-L-amino-6-oxoheptanedioate => N-Succinyl-LL-2,6-diaminoheptanedioate. N-Succinyl-LL-2,6-diaminoheptanedioate + 2-Oxoglutarate <=> N-Succinyl-2-L-amino-6-oxoheptanedioate + L-Glutamate (R04475, EC 2.6.1.17). Catalysed by acetylornithine/N-succinyldiaminopimelate aminotransferase: GOY12_03195.
(7) N-Succinyl-LL-2,6-diaminoheptanedioate => LL-2,6-Diaminoheptanedioate. N-Succinyl-LL-2,6-diaminoheptanedioate + H2O <=> Succinate + LL-2,6-Diaminoheptanedioate (R02734, EC 3.5.1.18). Catalysed by succinyl-diaminopimelate desuccinylase: dapE (GOY12_00945).
(8) LL-2,6-Diaminoheptanedioate <=> meso-2,6-Diaminoheptanedioate (R02735, EC 5.1.1.7). Catalysed by diaminopimelate epimerase: dapF (GOY12_02045).
(9) meso-2,6-Diaminoheptanedioate => L-Lysine. Reaction R00451. No gene is listed for this step.

## Glycolysis, core module involving three-carbon compounds (module M00002, partly present)
(1) Glycerone phosphate <=> D-Glyceraldehyde 3-phosphate. D-Glyceraldehyde 3-phosphate <=> Glycerone phosphate (R01015, EC 5.3.1.1). Catalysed by triosephosphate isomerase (TIM): GOY12_00145.
(2) D-Glyceraldehyde 3-phosphate <=> 3-Phospho-D-glyceroyl phosphate. D-Glyceraldehyde 3-phosphate + Orthophosphate + NAD+ <=> 3-Phospho-D-glyceroyl phosphate + NADH + H+ (R01061, EC 1.2.1.12). Catalysed by glyceraldehyde 3-phosphate dehydrogenase (phosphorylating): gap (GOY12_01740).
(3) 3-Phospho-D-glyceroyl phosphate <=> 3-Phospho-D-glycerate. ATP + 3-Phospho-D-glycerate <=> ADP + 3-Phospho-D-glyceroyl phosphate (R01512, EC 2.7.2.3). Catalysed by phosphoglycerate kinase: pgk (GOY12_00660).
(4) 3-Phospho-D-glycerate <=> 2-Phospho-D-glycerate. 2-Phospho-D-glycerate <=> 3-Phospho-D-glycerate (R01518, EC 5.4.2.12). Catalysed by 2,3-bisphosphoglycerate-independent phosphoglycerate mutase: GOY12_03565.
(5) 2-Phospho-D-glycerate <=> Phosphoenolpyruvate. 2-Phospho-D-glycerate <=> Phosphoenolpyruvate + H2O (R00658, EC 4.2.1.11). Catalysed by enolase 1/2/3: GOY12_03585.
(6) Phosphoenolpyruvate => Pyruvate. Reaction R00200. No gene is listed for this step.

## Pentose phosphate pathway, non-oxidative phase, fructose-6P => ribose-5P (module M00007, partly present)
(1) D-Fructose 6-phosphate + D-Glyceraldehyde 3-phosphate <=> D-Erythrose 4-phosphate + D-Xylulose 5-phosphate (R01067, EC 2.2.1.1). Catalysed by transketolase: tkt (GOY12_02210).
(2) D-Erythrose 4-phosphate + D-Fructose 6-phosphate <=> Sedoheptulose 7-phosphate + D-Glyceraldehyde 3-phosphate. Sedoheptulose 7-phosphate + D-Glyceraldehyde 3-phosphate <=> D-Erythrose 4-phosphate + D-Fructose 6-phosphate (R08575, EC 2.2.1.2). Catalysed by transaldolase: GOY12_00650.
(3) Sedoheptulose 7-phosphate + D-Glyceraldehyde 3-phosphate <=> D-Ribose 5-phosphate + D-Xylulose 5-phosphate (R01641, EC 2.2.1.1). Catalysed by transketolase: tkt.
(4) D-Xylulose 5-phosphate <=> D-Ribulose 5-phosphate. D-Ribulose 5-phosphate <=> D-Xylulose 5-phosphate (R01529, EC 5.1.3.1). Catalysed by ribulose-phosphate 3-epimerase: GOY12_02475.
(5) D-Ribulose 5-phosphate <=> D-Ribose 5-phosphate. Reaction R01056. No gene is listed for this step.

## Further reactions
N-Acetyl-L-glutamate => N-Acetyl-L-glutamate 5-phosphate. ATP + N-Acetyl-L-glutamate <=> ADP + N-Acetyl-L-glutamate 5-phosphate (R02649, EC 2.7.2.8). Catalysed by acetylglutamate kinase: argB (GOY12_00295).
N-Acetyl-L-glutamate 5-semialdehyde => N-Acetylornithine. N-Acetylornithine + 2-Oxoglutarate <=> N-Acetyl-L-glutamate 5-semialdehyde + L-Glutamate (R02283, EC 2.6.1.11). Catalysed by acetylornithine/N-succinyldiaminopimelate aminotransferase: GOY12_03195.
L-Methionine => S-Adenosyl-L-methionine. Orthophosphate + Diphosphate + S-Adenosyl-L-methionine <=> ATP + L-Methionine + H2O (R00177, EC 2.5.1.6). Catalysed by S-adenosylmethionine synthetase: GOY12_01945.
D-Fructose 1,6-bisphosphate <=> D-Glyceraldehyde 3-phosphate. D-Fructose 1,6-bisphosphate <=> Glycerone phosphate + D-Glyceraldehyde 3-phosphate (R01068, EC 4.1.2.13). Catalysed by fructose-bisphosphate aldolase, class I: GOY12_00225.
Phenylpyruvate => L-Phenylalanine. L-Phenylalanine + 2-Oxoglutarate <=> Phenylpyruvate + L-Glutamate (R00694, EC 2.6.1.1). Catalysed by aspartate aminotransferase: GOY12_00015.
3-(4-Hydroxyphenyl)pyruvate => L-Tyrosine. L-Tyrosine + 2-Oxoglutarate <=> 3-(4-Hydroxyphenyl)pyruvate + L-Glutamate (R00734, EC 2.6.1.1). Catalysed by aspartate aminotransferase: GOY12_00015.
D-Ribose 5-phosphate => 5-Phospho-alpha-D-ribose 1-diphosphate. ATP + D-Ribose 5-phosphate <=> AMP + 5-Phospho-alpha-D-ribose 1-diphosphate (R01049, EC 2.7.6.1). Catalysed by ribose-phosphate pyrophosphokinase: prs (GOY12_03505).
L-Aspartate <=> Oxaloacetate. L-Aspartate + 2-Oxoglutarate <=> Oxaloacetate + L-Glutamate (R00355, EC 2.6.1.1). Catalysed by aspartate aminotransferase: GOY12_00015.
L-Glutamate => L-Glutamine. ATP + L-Glutamate + Ammonia <=> ADP + Orthophosphate + L-Glutamine (R00253, EC 6.3.1.2). Catalysed by glutamine synthetase: GOY12_01330.
Glycine <=> L-Serine. 5,10-Methylenetetrahydrofolate + Glycine + H2O <=> Tetrahydrofolate + L-Serine (R00945, EC 2.1.2.1). Catalysed by glycine hydroxymethyltransferase: GOY12_00025.

## Modules complete in this genome
Citrate cycle, first carbon oxidation, oxaloacetate => 2-oxoglutarate (M00010)
PRPP biosynthesis, ribose-5P => PRPP (M00005)
